Energy Metabolism in an organism or community that the file does not name
Subsystem of SRR9205571.asm1 (Gibbons-Lab/2021_microbiome_course_data), a genome-scale metabolic model of an organism or community that the file does not name. It holds 4 reactions and 3 genes.
The model file names no subsystems; reactions are grouped by the subsystem or pathway that their identifiers have in BiGG, VMH, KEGG or MetaCyc, so a group may be only a fragment of its pathway.

1. Cytochrome-c oxidase (2 protons translocated) periplasm, EC 1.9.3.1
   2 Ferrocytochrome C [cytosol] + 4 H+ [cytosol] + 0.5 O2 [cytosol] → 2 Ferricytochrome c [cytosol] + H2O [cytosol] + 2 H+ [periplasm]

2. Cytochrome b Cytochrome c electron transfer
   Ferricytochrome c + Ferrocytochrome c C42H53FeN8O6S2 ⇌ Ferricytochrome b + Ferrocytochrome C  (cytosol)
   Genes: k141_76_50

3. Cytochrome b Menaquinone oxidoreductase
   2 Ferricytochrome b [cytosol] + Menaquinol 8 [cytosol] → 2 Ferrocytochrome c C42H53FeN8O6S2 [cytosol] + 2 H+ [periplasm] + Menaquinone 8 [cytosol]

4. Menaquinone:FAD oxidoreductase
   FADH2 + Menaquinone 8 → FAD + Menaquinol 8  (cytosol)
   Genes: k141_82_19 or (k141_82_19 and k141_82_20)

Genes: k141_76_50, k141_82_19, k141_82_20